A KEGG organism pathway
Organism: Bifidobacterium animalis subsp. lactis B420 (Prokaryotes > Bacteria > Actinomycetota > Bifidobacterium)
Genes are placed on KEGG's reference pathway by orthology. The organism may not use every step.

[Reaction sequence 1 (genes listed for only part of it)]
Step 1: 5-Phospho-alpha-D-ribose 1-diphosphate <=> 1-(5-Phospho-D-ribosyl)-ATP. 1-(5-Phospho-D-ribosyl)-ATP + Diphosphate <=> ATP + 5-Phospho-alpha-D-ribose 1-diphosphate (R01071, EC 2.4.2.17). Catalysed by ATP phosphoribosyltransferase: W7Y_0796.
Step 2: 1-(5-Phospho-D-ribosyl)-ATP => Phosphoribosyl-AMP. 1-(5-Phospho-D-ribosyl)-ATP + H2O <=> Phosphoribosyl-AMP + Diphosphate (R04035, EC 3.6.1.31). Catalysed by phosphoribosyl-ATP pyrophosphohydrolase: W7Y_0795.
Step 3: Phosphoribosyl-AMP => 5-(5-Phospho-D-ribosylaminoformimino)-1-(5-phosphoribosyl)-imidazole-4-carboxamide. Phosphoribosyl-AMP + H2O <=> 5-(5-Phospho-D-ribosylaminoformimino)-1-(5-phosphoribosyl)-imidazole-4-carboxamide (R04037, EC 3.5.4.19). Catalysed by phosphoribosyl-AMP cyclohydrolase: W7Y_0786.
Step 4: 5-(5-Phospho-D-ribosylaminoformimino)-1-(5-phosphoribosyl)-imidazole-4-carboxamide <=> N-(5'-Phospho-D-1'-ribulosylformimino)-5-amino-1-(5''-phospho-D-ribosyl)-4-imidazolecarboxamide (R04640, EC 5.3.1.16). Catalysed by phosphoribosyl isomerase A: W7Y_1224.
Step 5: N-(5'-Phospho-D-1'-ribulosylformimino)-5-amino-1-(5''-phospho-D-ribosyl)-4-imidazolecarboxamide => D-erythro-1-(Imidazol-4-yl)glycerol 3-phosphate. N-(5'-Phospho-D-1'-ribulosylformimino)-5-amino-1-(5''-phospho-D-ribosyl)-4-imidazolecarboxamide + L-Glutamine <=> D-erythro-1-(Imidazol-4-yl)glycerol 3-phosphate + 1-(5'-Phosphoribosyl)-5-amino-4-imidazolecarboxamide + L-Glutamate (R04558, EC 4.3.2.10). Catalysed by imidazole glycerol-phosphate synthase subunit HisF: W7Y_0785; imidazole glycerol-phosphate synthase subunit HisH: W7Y_1225.
Step 6: D-erythro-1-(Imidazol-4-yl)glycerol 3-phosphate => 3-(Imidazol-4-yl)-2-oxopropyl phosphate. D-erythro-1-(Imidazol-4-yl)glycerol 3-phosphate <=> 3-(Imidazol-4-yl)-2-oxopropyl phosphate + H2O (R03457, EC 4.2.1.19). Catalysed by imidazoleglycerol-phosphate dehydratase: W7Y_1227.
Step 7: 3-(Imidazol-4-yl)-2-oxopropyl phosphate <=> L-Histidinol phosphate. L-Histidinol phosphate + 2-Oxoglutarate <=> 3-(Imidazol-4-yl)-2-oxopropyl phosphate + L-Glutamate (R03243, EC 2.6.1.9). Catalysed by histidinol-phosphate aminotransferase: W7Y_1228.
Step 8: L-Histidinol phosphate => L-Histidinol. Reaction R03013. No gene is listed for this step.
Step 9: L-Histidinol => L-Histidinal. L-Histidinol + NAD+ <=> L-Histidinal + NADH + H+ (R03012, EC 1.1.1.23). Catalysed by histidinol dehydrogenase: W7Y_1229.
Step 10: L-Histidinal => L-Histidine. L-Histidinal + H2O + NAD+ <=> L-Histidine + NADH + H+ (R01163, EC 1.1.1.23). Catalysed by histidinol dehydrogenase: W7Y_1229.

[Further reactions]
gamma-L-Glutamyl-S-(hercyn-2-yl)-L-cysteine S-oxide => S-(Hercyn-2-yl)-L-cysteine S-oxide. gamma-L-Glutamyl-S-(hercyn-2-yl)-L-cysteine S-oxide + H2O <=> S-(Hercyn-2-yl)-L-cysteine S-oxide + L-Glutamate (R11021, EC 3.5.1.118). Catalysed by gamma-glutamyl hercynylcysteine S-oxide hydrolase: W7Y_1529.

The pathway described above: Histidine metabolism - Bifidobacterium animalis subsp. lactis B420
KEGG pathway blw00340
Class: Metabolism > Amino acid metabolism
